One subsystem of AGORA2 Escherichia coli O104 H4 str Ec12 0465, a genome-scale metabolic model of Escherichia coli O104 H4 str Ec12 0465, version 2.01: 13 reactions and 13 genes.

reaction | equation | compartment | EC | gene rule | PMID
adenylsuccinate lyase | N6-(1,2-Dicarboxyethyl)-AMP ⇌ AMP + Fumarate | cytosol | 4.3.2.2 | (WP_000423729.1 or AK820_RS08550) or (WP_000423729.1 or AK820_RS08550) | -
adenylosuccinate lyase | (S)-2-[5-Amino-1-(5-phospho-D-ribosyl)imidazole-4-carboxamido]succinate ⇌ 5-Amino-1-(5-Phospho-D-ribosyl)imidazole-4-carboxamide + Fumarate | cytosol | 4.3.2.2 | (WP_000423729.1 or AK820_RS08550) or (WP_000423729.1 or AK820_RS08550) | -
Phosphoribosylaminoimidazolecarboxamide Formyltransferase | 10-Formyltetrahydrofolate + 5-Amino-1-(5-Phospho-D-ribosyl)imidazole-4-carboxamide ⇌ 5-Formamido-1-(5-phospho-D-ribosyl)imidazole-4-carboxamide + 5,6,7,8-Tetrahydrofolate | cytosol | 2.1.2.3 | 1240778.3.5050_12.peg | -
IMP Cyclohydrolase | H2O + IMP ⇌ 5-Formamido-1-(5-phospho-D-ribosyl)imidazole-4-carboxamide | cytosol | 2.1.2.3, 3.5.4.10 | 1240778.3.5050_12.peg | -
Glutamine Phosphoribosyldiphosphate Amidotransferase | L-glutamine + H2O + 5-Phospho-alpha-D-ribose 1-diphosphate → L-glutamate + Diphosphate + 5-Phospho-beta-D-ribosylamine | cytosol | 2.4.2.14 | 1240778.3.3129.peg | -
phosphoribosylglycinamide synthetase | ATP + Glycine + 5-Phospho-beta-D-ribosylamine → ADP + N1-(5-Phospho-D-ribosyl)glycinamide + H+ + phosphate | cytosol | 6.3.4.13 | 1240778.3.5049.peg | -
phosphoribosylglycinamide formyltransferase, irreversible | 10-Formyltetrahydrofolate + N1-(5-Phospho-D-ribosyl)glycinamide → N2-Formyl-N1-(5-phospho-D-ribosyl)glycinamide + H+ + 5,6,7,8-Tetrahydrofolate | cytosol | 2.1.2.2 | 1240778.3.2568_4.peg or 1240778.3.3297_3.peg | -
Phosphoribosylformylglycinamidine Synthase | ATP + N2-Formyl-N1-(5-phospho-D-ribosyl)glycinamide + L-glutamine + H2O → ADP + 2-(Formamido)-N1-(5-phospho-D-ribosyl)acetamidine + L-glutamate + H+ + phosphate | cytosol | 6.3.5.3 | 1240778.3.3357_5_6.peg or 1240778.3.3357_5_6.peg | -
phosphoribosylaminoimidazole synthase | ATP + 2-(Formamido)-N1-(5-phospho-D-ribosyl)acetamidine → ADP + 5-amino-1-(5-phospho-D-ribosyl)imidazole + 2 H+ + phosphate | cytosol | 6.3.3.1 | 1240778.3.3296_8.peg | -
Phosphoribosylaminoimidazole carboxylase | 5-amino-1-(5-phospho-D-ribosyl)imidazole + ATP + Bicarbonate → 5-amino-1-(5-phospho-D-ribosyl)imidazole-4-carboxylate + ADP + H+ + phosphate | cytosol | 4.1.1.21 | 1240778.3.878_9.peg | -
phosphoribosylaminoimidazolesuccinocarboxamide synthase | 5-amino-1-(5-phospho-D-ribosyl)imidazole-4-carboxylate + L-aspartate + ATP → (S)-2-[5-Amino-1-(5-phospho-D-ribosyl)imidazole-4-carboxamido]succinate + ADP + H+ + phosphate | cytosol | 6.3.2.6 | 1240778.3.3270_10.peg | -
GAR transformylase-T | ATP + Formate + N1-(5-Phospho-D-ribosyl)glycinamide → ADP + N2-Formyl-N1-(5-phospho-D-ribosyl)glycinamide + H+ + phosphate | cytosol | 2.1.2.- | AK820_RS12935 | -
Insosine Kinase | ATP + Inosine → ADP + H+ + IMP | cytosol | 2.7.1.73 | AK820_RS04140 | -

Subsystem: Purine synthesis